AGORA2 Bacteroides thetaiotaomicron dnLKV9: Heme synthesis
Organism: Bacteroides thetaiotaomicron dnLKV9
4 reactions.

1. glutamate-1-semialdehyde aminotransferase, EC 5.4.3.8
   L-Glutamate 1-semialdehyde <=> 5-Amino-4-oxopentanoate  (cytosol)
   MetaNetX MNXR2422

2. Porphobilinogen Synthase, EC 4.2.1.24
   2 5-Amino-4-oxopentanoate => 2 H2O + H+ + Porphobilinogen  (cytosol)
   Rhea 24067; KEGG R00036; MetaNetX MNXR103095

3. Hydroxymethylbilane Synthase, EC 2.5.1.61, 4.3.1.8
   H2O + 4 Porphobilinogen => Hydroxymethylbilane + 4 Ammonium  (cytosol)
   Rhea 13188; KEGG R00084; MetaNetX MNXR100658

4. Uroporphyrinogen-Iii Synthase, EC 4.2.1.75
   Hydroxymethylbilane => H2O + Uroporphyrinogen III  (cytosol)
   KEGG R03165; MetaNetX MNXR105139